One subsystem of 2702.528 (emmamglass/bacterialvaginosis_interactions), a genome-scale metabolic model of Gardnerella vaginalis: 11 reactions and 7 genes.
The model file names no subsystems; reactions are grouped by the subsystem or pathway that their identifiers have in BiGG, VMH, KEGG or MetaCyc, so a group may be only a fragment of its pathway.
Identifiers like lrr:N134_08915 are KEGG genes, often of other species, which seem to stand in for this genome's matching genes.

1. ATP:pantothenate 4'-phosphotransferase, EC 2.7.1.33, 2.7.1.34
   Pantetheine + ATP ⇌ Phosphopantetheine + ADP + H+  (cytosol)
   Genes: lrr:N134_08915

2. Pantetheine-Phosphate Adenylyltransferase, EC 2.7.7.3
   ATP + Phosphopantetheine → Dephospho-CoA + PPi  (cytosol)
   Genes: lre:Lreu_0641

3. Dephospho-Coa Kinase, EC 2.7.1.24
   ATP + Dephospho-CoA → ADP + CoA + H+  (cytosol)
   Genes: lrt:LRI_0724

4. ATP:pantothenate 4'-phosphotransferase, EC 2.7.1.33
   N-Pantothenoylcysteine + ATP ⇌ (R)-4'-Phosphopantothenoyl-L-cysteine + ADP + H+  (cytosol)
   Genes: lrr:N134_08915

5. N-[(R)-4'-Phosphopantothenoyl]-L-cysteine carboxy-lyase, EC 4.1.1.36
   (R)-4'-Phosphopantothenoyl-L-cysteine + H+ → CO2 + Phosphopantetheine  (cytosol)
   Genes: lrt:LRI_0798

6. CoA:apo-[acyl-carrier-protein] pantetheinephosphotransferase, EC 2.7.8.-, 2.7.8.7
   apo-ACP + CoA ⇌ Adenosine 3-5-bisphosphate + ACP  (cytosol)
   Genes: lor:AYI71_02780

7. (R)-pantetheine amidohydrolase, EC 3.5.1.92
   H2O + Pantetheine ⇌ Cysteamine + PAN  (cytosol)

8. ATP:pantothenate 4'-phosphotransferase, EC 2.7.1.33
   PAN + ATP ⇌ 4-phosphopantothenate + ADP + H+  (cytosol)
   Genes: lrr:N134_08915

9. (R)-4'-Phosphopantothenate:L-Cysteine Ligase, EC 6.3.2.5
   4-phosphopantothenate + CTP + L-Cysteine → PPi + CMP + 2 H+ + (R)-4'-Phosphopantothenoyl-L-cysteine  (cytosol)
   Genes: lrt:LRI_0798

10. Pantothenate amidohydrolase, EC 3.5.1.22
   H2O + PAN ⇌ beta-Alanine + Pantoate  (cytosol)

11. (R)-Pantoate:NADP+ 2-oxidoreductase, EC 1.1.1.169
   Pantoate + NADP ⇌ 2-Dehydropantoate + NADPH + H+  (cytosol)
   Genes: lru:HMPREF0538_21452 or sdz:Asd1617_00381

Subsystem: Pantothenate and CoA biosynthesis